Pathway: Metabolic pathways - Streptococcus salivarius NCTC 8618 (part 1 of 4)
KEGG pathway strs01100
Organism: Streptococcus salivarius NCTC 8618 (Prokaryotes > Bacteria > Bacilli > Streptococcus)
The steps and any description are KEGG's general ones. This genome's genes are matched to them by orthology.
Class: Pathway map

Fatty acid biosynthesis, elongation (module M00083, complete in this genome)
Step 1: Acetyl-[acyl-carrier protein] + Malonyl-[acyl-carrier protein] <=> Acetoacetyl-[acp]. Acetyl-[acyl-carrier protein] + Malonyl-[acyl-carrier protein] <=> Acetoacetyl-[acp] + CO2 + Acyl-carrier protein (R04355, EC 2.3.1.179). Catalysed by 3-oxoacyl-[acyl-carrier-protein] synthase II: SSAL8618_02140.
Step 2: Acetoacetyl-[acp] <=> (3R)-3-Hydroxybutanoyl-[acyl-carrier protein]. (3R)-3-Hydroxybutanoyl-[acyl-carrier protein] + NADP+ <=> Acetoacetyl-[acp] + NADPH + H+ (R04533, EC 1.1.1.100). Catalysed by 3-oxoacyl-[acyl-carrier protein] reductase: SSAL8618_02135.
Step 3: (3R)-3-Hydroxybutanoyl-[acyl-carrier protein] <=> But-2-enoyl-[acyl-carrier protein]. (3R)-3-Hydroxybutanoyl-[acyl-carrier protein] <=> But-2-enoyl-[acyl-carrier protein] + H2O (R04428, EC 4.2.1.59). Catalysed by 3-hydroxyacyl-[acyl-carrier-protein] dehydratase: SSAL8618_02150.
Step 4: But-2-enoyl-[acyl-carrier protein] <=> Butyryl-[acp]. Butyryl-[acp] + NAD+ <=> But-2-enoyl-[acyl-carrier protein] + NADH + H+ (R04429, EC 1.3.1.9). Catalysed by enoyl-[acyl-carrier protein] reductase II: SSAL8618_02125.
Step 5: Butyryl-[acp] + Malonyl-[acyl-carrier protein] <=> 3-Oxohexanoyl-[acp]. Butyryl-[acp] + Malonyl-[acyl-carrier protein] <=> 3-Oxohexanoyl-[acp] + CO2 + Acyl-carrier protein (R04952, EC 2.3.1.179). Catalysed by 3-oxoacyl-[acyl-carrier-protein] synthase II: SSAL8618_02140.
Step 6: 3-Oxohexanoyl-[acp] <=> (3R)-3-Hydroxyhexanoyl-[acyl-carrier protein]. (3R)-3-Hydroxyhexanoyl-[acyl-carrier protein] + NADP+ <=> 3-Oxohexanoyl-[acp] + NADPH + H+ (R04953, EC 1.1.1.100). Catalysed by 3-oxoacyl-[acyl-carrier protein] reductase: SSAL8618_02135.
Step 7: (3R)-3-Hydroxyhexanoyl-[acyl-carrier protein] <=> trans-Hex-2-enoyl-[acp]. (3R)-3-Hydroxyhexanoyl-[acyl-carrier protein] <=> trans-Hex-2-enoyl-[acp] + H2O (R04954, EC 4.2.1.59). Catalysed by 3-hydroxyacyl-[acyl-carrier-protein] dehydratase: SSAL8618_02150.
Step 8: trans-Hex-2-enoyl-[acp] <=> Hexanoyl-[acp]. Hexanoyl-[acp] + NAD+ <=> trans-Hex-2-enoyl-[acp] + NADH + H+ (R04955, EC 1.3.1.9). Catalysed by enoyl-[acyl-carrier protein] reductase II: SSAL8618_02125.
Step 9: Hexanoyl-[acp] + Malonyl-[acyl-carrier protein] <=> 3-Oxooctanoyl-[acp]. Hexanoyl-[acp] + Malonyl-[acyl-carrier protein] <=> 3-Oxooctanoyl-[acp] + CO2 + Acyl-carrier protein (R04957, EC 2.3.1.179). Catalysed by 3-oxoacyl-[acyl-carrier-protein] synthase II: SSAL8618_02140.
Step 10: 3-Oxooctanoyl-[acp] <=> (3R)-3-Hydroxyoctanoyl-[acyl-carrier protein]. (3R)-3-Hydroxyoctanoyl-[acyl-carrier protein] + NADP+ <=> 3-Oxooctanoyl-[acp] + NADPH + H+ (R04536, EC 1.1.1.100). Catalysed by 3-oxoacyl-[acyl-carrier protein] reductase: SSAL8618_02135.
Step 11: (3R)-3-Hydroxyoctanoyl-[acyl-carrier protein] <=> trans-Oct-2-enoyl-[acp]. (3R)-3-Hydroxyoctanoyl-[acyl-carrier protein] <=> trans-Oct-2-enoyl-[acp] + H2O (R04537, EC 4.2.1.59). Catalysed by 3-hydroxyacyl-[acyl-carrier-protein] dehydratase: SSAL8618_02150.
Step 12: trans-Oct-2-enoyl-[acp] <=> Octanoyl-[acp]. Octanoyl-[acp] + NAD+ <=> trans-Oct-2-enoyl-[acp] + NADH + H+ (R04958, EC 1.3.1.9). Catalysed by enoyl-[acyl-carrier protein] reductase II: SSAL8618_02125.
Step 13: Octanoyl-[acp] + Malonyl-[acyl-carrier protein] <=> 3-Oxodecanoyl-[acp]. Octanoyl-[acp] + Malonyl-[acyl-carrier protein] <=> 3-Oxodecanoyl-[acp] + CO2 + Acyl-carrier protein (R04960, EC 2.3.1.179). Catalysed by 3-oxoacyl-[acyl-carrier-protein] synthase II: SSAL8618_02140.
Step 14: 3-Oxodecanoyl-[acp] <=> (3R)-3-Hydroxydecanoyl-[acyl-carrier protein]. (3R)-3-Hydroxydecanoyl-[acyl-carrier protein] + NADP+ <=> 3-Oxodecanoyl-[acp] + NADPH (R04534, EC 1.1.1.100). Catalysed by 3-oxoacyl-[acyl-carrier protein] reductase: SSAL8618_02135.
Step 15: (3R)-3-Hydroxydecanoyl-[acyl-carrier protein] <=> trans-Dec-2-enoyl-[acp]. (3R)-3-Hydroxydecanoyl-[acyl-carrier protein] <=> trans-Dec-2-enoyl-[acp] + H2O (R04535, EC 4.2.1.59). Catalysed by 3-hydroxyacyl-[acyl-carrier-protein] dehydratase: SSAL8618_02150.
Step 16: trans-Dec-2-enoyl-[acp] <=> Decanoyl-[acp]. Decanoyl-[acp] + NAD+ <=> trans-Dec-2-enoyl-[acp] + NADH + H+ (R04961, EC 1.3.1.9). Catalysed by enoyl-[acyl-carrier protein] reductase II: SSAL8618_02125.
Step 17: Decanoyl-[acp] + Malonyl-[acyl-carrier protein] <=> 3-Oxododecanoyl-[acp]. Decanoyl-[acp] + Malonyl-[acyl-carrier protein] <=> 3-Oxododecanoyl-[acp] + CO2 + Acyl-carrier protein (R04963, EC 2.3.1.179). Catalysed by 3-oxoacyl-[acyl-carrier-protein] synthase II: SSAL8618_02140.
Step 18: 3-Oxododecanoyl-[acp] <=> (3R)-3-Hydroxydodecanoyl-[acyl-carrier protein]. (3R)-3-Hydroxydodecanoyl-[acyl-carrier protein] + NADP+ <=> 3-Oxododecanoyl-[acp] + NADPH + H+ (R04964, EC 1.1.1.100). Catalysed by 3-oxoacyl-[acyl-carrier protein] reductase: SSAL8618_02135.
Step 19: (3R)-3-Hydroxydodecanoyl-[acyl-carrier protein] <=> trans-Dodec-2-enoyl-[acp]. (3R)-3-Hydroxydodecanoyl-[acyl-carrier protein] <=> trans-Dodec-2-enoyl-[acp] + H2O (R04965, EC 4.2.1.59). Catalysed by 3-hydroxyacyl-[acyl-carrier-protein] dehydratase: SSAL8618_02150.
Step 20: trans-Dodec-2-enoyl-[acp] <=> Dodecanoyl-[acyl-carrier protein]. Dodecanoyl-[acyl-carrier protein] + NAD+ <=> trans-Dodec-2-enoyl-[acp] + NADH + H+ (R04724, EC 1.3.1.9). Catalysed by enoyl-[acyl-carrier protein] reductase II: SSAL8618_02125.
Step 21: Dodecanoyl-[acyl-carrier protein] + Malonyl-[acyl-carrier protein] <=> 3-Oxotetradecanoyl-[acp]. Dodecanoyl-[acyl-carrier protein] + Malonyl-[acyl-carrier protein] <=> 3-Oxotetradecanoyl-[acp] + CO2 + Acyl-carrier protein (R04726, EC 2.3.1.179). Catalysed by 3-oxoacyl-[acyl-carrier-protein] synthase II: SSAL8618_02140.
Step 22: 3-Oxotetradecanoyl-[acp] <=> (3R)-3-Hydroxytetradecanoyl-[acyl-carrier protein]. (3R)-3-Hydroxytetradecanoyl-[acyl-carrier protein] + NADP+ <=> 3-Oxotetradecanoyl-[acp] + NADPH + H+ (R04566, EC 1.1.1.100). Catalysed by 3-oxoacyl-[acyl-carrier protein] reductase: SSAL8618_02135.
Step 23: (3R)-3-Hydroxytetradecanoyl-[acyl-carrier protein] <=> trans-Tetradec-2-enoyl-[acp]. (3R)-3-Hydroxytetradecanoyl-[acyl-carrier protein] <=> trans-Tetradec-2-enoyl-[acp] + H2O (R04568, EC 4.2.1.59). Catalysed by 3-hydroxyacyl-[acyl-carrier-protein] dehydratase: SSAL8618_02150.
Step 24: trans-Tetradec-2-enoyl-[acp] <=> Tetradecanoyl-[acp]. Tetradecanoyl-[acp] + NAD+ <=> trans-Tetradec-2-enoyl-[acp] + NADH + H+ (R04966, EC 1.3.1.9). Catalysed by enoyl-[acyl-carrier protein] reductase II: SSAL8618_02125.
Step 25: Tetradecanoyl-[acp] + Malonyl-[acyl-carrier protein] <=> 3-Oxohexadecanoyl-[acp]. Tetradecanoyl-[acp] + Malonyl-[acyl-carrier protein] <=> 3-Oxohexadecanoyl-[acp] + CO2 + Acyl-carrier protein (R04968, EC 2.3.1.179). Catalysed by 3-oxoacyl-[acyl-carrier-protein] synthase II: SSAL8618_02140.
Step 26: 3-Oxohexadecanoyl-[acp] <=> (3R)-3-Hydroxypalmitoyl-[acyl-carrier protein]. (3R)-3-Hydroxypalmitoyl-[acyl-carrier protein] + NADP+ <=> 3-Oxohexadecanoyl-[acp] + NADPH + H+ (R04543, EC 1.1.1.100). Catalysed by 3-oxoacyl-[acyl-carrier protein] reductase: SSAL8618_02135.
Step 27: (3R)-3-Hydroxypalmitoyl-[acyl-carrier protein] <=> trans-Hexadec-2-enoyl-[acp]. (3R)-3-Hydroxypalmitoyl-[acyl-carrier protein] <=> trans-Hexadec-2-enoyl-[acp] + H2O (R04544, EC 4.2.1.59). Catalysed by 3-hydroxyacyl-[acyl-carrier-protein] dehydratase: SSAL8618_02150.
Step 28: trans-Hexadec-2-enoyl-[acp] <=> Hexadecanoyl-[acp]. Hexadecanoyl-[acp] + NAD+ <=> trans-Hexadec-2-enoyl-[acp] + NADH + H+ (R04969, EC 1.3.1.9). Catalysed by enoyl-[acyl-carrier protein] reductase II: SSAL8618_02125.

Valine/isoleucine biosynthesis, pyruvate => valine / 2-oxobutanoate => isoleucine (module M00019, complete in this genome)
Step 1: Pyruvate <=> (S)-2-Acetolactate. (S)-2-Acetolactate + CO2 <=> 2 Pyruvate (R00226, EC 2.2.1.6). Catalysed by acetolactate synthase I/II/III large subunit: SSAL8618_05735, SSAL8618_09570; acetolactate synthase I/III small subunit: SSAL8618_09565.
Step 2: (S)-2-Acetolactate <=> 3-Hydroxy-3-methyl-2-oxobutanoic acid (R05071, EC 1.1.1.86). Catalysed by ketol-acid reductoisomerase: SSAL8618_09560.
Step 3: 3-Hydroxy-3-methyl-2-oxobutanoic acid => (R)-2,3-Dihydroxy-3-methylbutanoate. (R)-2,3-Dihydroxy-3-methylbutanoate + NADP+ <=> 3-Hydroxy-3-methyl-2-oxobutanoic acid + NADPH + H+ (R04440, EC 1.1.1.86). Catalysed by ketol-acid reductoisomerase: SSAL8618_09560.
- Alternative to steps 2-3: (S)-2-Acetolactate => (R)-2,3-Dihydroxy-3-methylbutanoate. (R)-2,3-Dihydroxy-3-methylbutanoate + NADP+ <=> (S)-2-Acetolactate + NADPH + H+ (R04439, EC 1.1.1.86). Catalysed by ketol-acid reductoisomerase: SSAL8618_09560.
Step 4: (R)-2,3-Dihydroxy-3-methylbutanoate <=> 3-Methyl-2-oxobutanoic acid. (R)-2,3-Dihydroxy-3-methylbutanoate <=> 3-Methyl-2-oxobutanoic acid + H2O (R04441, EC 4.2.1.9). Catalysed by dihydroxy-acid dehydratase: SSAL8618_08185, SSAL8618_09575.
Step 5: 3-Methyl-2-oxobutanoic acid <=> L-Valine. L-Valine + 2-Oxoglutarate <=> 3-Methyl-2-oxobutanoic acid + L-Glutamate (R01214, EC 2.6.1.42). Catalysed by branched-chain amino acid aminotransferase: SSAL8618_03110.
Step 6: New starting compound: 2-Oxobutanoate <=> (S)-2-Aceto-2-hydroxybutanoate. Pyruvate + 2-Oxobutanoate <=> (S)-2-Aceto-2-hydroxybutanoate + CO2 (R08648, EC 2.2.1.6). Catalysed by acetolactate synthase I/II/III large subunit: SSAL8618_05735, SSAL8618_09570; acetolactate synthase I/III small subunit: SSAL8618_09565.
Step 7: (S)-2-Aceto-2-hydroxybutanoate <=> (R)-3-Hydroxy-3-methyl-2-oxopentanoate (R05069, EC 1.1.1.86). Catalysed by ketol-acid reductoisomerase: SSAL8618_09560.
Step 8: (R)-3-Hydroxy-3-methyl-2-oxopentanoate => (R)-2,3-Dihydroxy-3-methylpentanoate. (R)-2,3-Dihydroxy-3-methylpentanoate + NADP+ <=> (R)-3-Hydroxy-3-methyl-2-oxopentanoate + NADPH + H+ (R05068, EC 1.1.1.86). Catalysed by ketol-acid reductoisomerase: SSAL8618_09560.
Step 9: (R)-2,3-Dihydroxy-3-methylpentanoate <=> (S)-3-Methyl-2-oxopentanoic acid. (R)-2,3-Dihydroxy-3-methylpentanoate <=> (S)-3-Methyl-2-oxopentanoic acid + H2O (R05070, EC 4.2.1.9). Catalysed by dihydroxy-acid dehydratase: SSAL8618_08185, SSAL8618_09575.
Step 10: (S)-3-Methyl-2-oxopentanoic acid <=> L-Isoleucine. L-Isoleucine + 2-Oxoglutarate <=> (S)-3-Methyl-2-oxopentanoic acid + L-Glutamate (R02199, EC 2.6.1.42). Catalysed by branched-chain amino acid aminotransferase: SSAL8618_03110.

De novo purine biosynthesis, PRPP + glutamine => IMP (module M00048, complete in this genome)
Step 1: 5-Phospho-alpha-D-ribose 1-diphosphate + L-Glutamine <=> 5-Phosphoribosylamine. 5-Phosphoribosylamine + Diphosphate + L-Glutamate <=> L-Glutamine + 5-Phospho-alpha-D-ribose 1-diphosphate + H2O (R01072, EC 2.4.2.14). Catalysed by amidophosphoribosyltransferase: SSAL8618_00225.
Step 2: 5-Phosphoribosylamine <=> 5'-Phosphoribosylglycinamide. ATP + 5-Phosphoribosylamine + Glycine <=> ADP + Orthophosphate + 5'-Phosphoribosylglycinamide (R04144, EC 6.3.4.13). Catalysed by phosphoribosylamine---glycine ligase: SSAL8618_00250.
Step 3: 5'-Phosphoribosylglycinamide <=> 5'-Phosphoribosyl-N-formylglycinamide. 10-Formyltetrahydrofolate + 5'-Phosphoribosylglycinamide <=> Tetrahydrofolate + 5'-Phosphoribosyl-N-formylglycinamide (R04325, EC 2.1.2.2). Catalysed by phosphoribosylglycinamide formyltransferase 1: SSAL8618_00235.
Step 4: 5'-Phosphoribosyl-N-formylglycinamide <=> 2-(Formamido)-N1-(5'-phosphoribosyl)acetamidine. ATP + 5'-Phosphoribosyl-N-formylglycinamide + L-Glutamine + H2O <=> ADP + Orthophosphate + 2-(Formamido)-N1-(5'-phosphoribosyl)acetamidine + L-Glutamate (R04463, EC 6.3.5.3). Catalysed by phosphoribosylformylglycinamidine synthase: SSAL8618_00220.
Step 5: 2-(Formamido)-N1-(5'-phosphoribosyl)acetamidine <=> Aminoimidazole ribotide. ATP + 2-(Formamido)-N1-(5'-phosphoribosyl)acetamidine <=> ADP + Orthophosphate + Aminoimidazole ribotide (R04208, EC 6.3.3.1). Catalysed by phosphoribosylformylglycinamidine cyclo-ligase: SSAL8618_00230.
Step 6: Aminoimidazole ribotide <=> 5-Carboxyamino-1-(5-phospho-D-ribosyl)imidazole. ATP + Aminoimidazole ribotide + HCO3- <=> ADP + Orthophosphate + 5-Carboxyamino-1-(5-phospho-D-ribosyl)imidazole (R07404, EC 6.3.4.18). Catalysed by 5-(carboxyamino)imidazole ribonucleotide synthase: SSAL8618_00260.
Step 7: 5-Carboxyamino-1-(5-phospho-D-ribosyl)imidazole <=> 1-(5-Phospho-D-ribosyl)-5-amino-4-imidazolecarboxylate (R07405, EC 5.4.99.18). Catalysed by 5-(carboxyamino)imidazole ribonucleotide mutase: SSAL8618_00255.
Step 8: 1-(5-Phospho-D-ribosyl)-5-amino-4-imidazolecarboxylate <=> 1-(5'-Phosphoribosyl)-5-amino-4-(N-succinocarboxamide)-imidazole. ATP + 1-(5-Phospho-D-ribosyl)-5-amino-4-imidazolecarboxylate + L-Aspartate <=> ADP + Orthophosphate + 1-(5'-Phosphoribosyl)-5-amino-4-(N-succinocarboxamide)-imidazole (R04591, EC 6.3.2.6). Catalysed by phosphoribosylaminoimidazole-succinocarboxamide synthase: SSAL8618_00215.
Step 9: 1-(5'-Phosphoribosyl)-5-amino-4-(N-succinocarboxamide)-imidazole <=> 1-(5'-Phosphoribosyl)-5-amino-4-imidazolecarboxamide. 1-(5'-Phosphoribosyl)-5-amino-4-(N-succinocarboxamide)-imidazole <=> Fumarate + 1-(5'-Phosphoribosyl)-5-amino-4-imidazolecarboxamide (R04559, EC 4.3.2.2). Catalysed by adenylosuccinate lyase: SSAL8618_00285.
Step 10: 1-(5'-Phosphoribosyl)-5-amino-4-imidazolecarboxamide <=> 1-(5'-Phosphoribosyl)-5-formamido-4-imidazolecarboxamide. 10-Formyltetrahydrofolate + 1-(5'-Phosphoribosyl)-5-amino-4-imidazolecarboxamide <=> Tetrahydrofolate + 1-(5'-Phosphoribosyl)-5-formamido-4-imidazolecarboxamide (R04560, EC 2.1.2.3). Catalysed by phosphoribosylaminoimidazolecarboxamide formyltransferase / IMP cyclohydrolase: SSAL8618_00240.
Step 11: 1-(5'-Phosphoribosyl)-5-formamido-4-imidazolecarboxamide <=> IMP. IMP + H2O <=> 1-(5'-Phosphoribosyl)-5-formamido-4-imidazolecarboxamide (R01127, EC 3.5.4.10). Catalysed by phosphoribosylaminoimidazolecarboxamide formyltransferase / IMP cyclohydrolase: SSAL8618_00240.

Histidine biosynthesis, PRPP => histidine (module M00026, complete in this genome)
Step 1: 5-Phospho-alpha-D-ribose 1-diphosphate <=> 1-(5-Phospho-D-ribosyl)-ATP. 1-(5-Phospho-D-ribosyl)-ATP + Diphosphate <=> ATP + 5-Phospho-alpha-D-ribose 1-diphosphate (R01071, EC 2.4.2.17). Catalysed by ATP phosphoribosyltransferase: SSAL8618_04475; ATP phosphoribosyltransferase regulatory subunit: SSAL8618_04470.
Step 2: 1-(5-Phospho-D-ribosyl)-ATP <=> Phosphoribosyl-AMP. 1-(5-Phospho-D-ribosyl)-ATP + H2O <=> Phosphoribosyl-AMP + Diphosphate (R04035, EC 3.6.1.31). Catalysed by phosphoribosyl-ATP pyrophosphohydrolase: SSAL8618_04510.
Step 3: Phosphoribosyl-AMP <=> 5-(5-Phospho-D-ribosylaminoformimino)-1-(5-phosphoribosyl)-imidazole-4-carboxamide. Phosphoribosyl-AMP + H2O <=> 5-(5-Phospho-D-ribosylaminoformimino)-1-(5-phosphoribosyl)-imidazole-4-carboxamide (R04037, EC 3.5.4.19). Catalysed by phosphoribosyl-AMP cyclohydrolase: SSAL8618_04505.
Step 4: 5-(5-Phospho-D-ribosylaminoformimino)-1-(5-phosphoribosyl)-imidazole-4-carboxamide <=> N-(5'-Phospho-D-1'-ribulosylformimino)-5-amino-1-(5''-phospho-D-ribosyl)-4-imidazolecarboxamide (R04640, EC 5.3.1.16). Catalysed by phosphoribosylformimino-5-aminoimidazole carboxamide ribotide isomerase: SSAL8618_04495.
Step 5: N-(5'-Phospho-D-1'-ribulosylformimino)-5-amino-1-(5''-phospho-D-ribosyl)-4-imidazolecarboxamide <=> D-erythro-1-(Imidazol-4-yl)glycerol 3-phosphate. N-(5'-Phospho-D-1'-ribulosylformimino)-5-amino-1-(5''-phospho-D-ribosyl)-4-imidazolecarboxamide + L-Glutamine <=> D-erythro-1-(Imidazol-4-yl)glycerol 3-phosphate + 1-(5'-Phosphoribosyl)-5-amino-4-imidazolecarboxamide + L-Glutamate (R04558, EC 4.3.2.10). Catalysed by imidazole glycerol-phosphate synthase subunit HisF: SSAL8618_04500; imidazole glycerol-phosphate synthase subunit HisH: hisH (SSAL8618_04490).
Step 6: D-erythro-1-(Imidazol-4-yl)glycerol 3-phosphate <=> 3-(Imidazol-4-yl)-2-oxopropyl phosphate. D-erythro-1-(Imidazol-4-yl)glycerol 3-phosphate <=> 3-(Imidazol-4-yl)-2-oxopropyl phosphate + H2O (R03457, EC 4.2.1.19). Catalysed by imidazoleglycerol-phosphate dehydratase: hisB (SSAL8618_04485).
Step 7: 3-(Imidazol-4-yl)-2-oxopropyl phosphate <=> L-Histidinol phosphate. L-Histidinol phosphate + 2-Oxoglutarate <=> 3-(Imidazol-4-yl)-2-oxopropyl phosphate + L-Glutamate (R03243, EC 2.6.1.9). Catalysed by histidinol-phosphate aminotransferase: SSAL8618_04465.
Step 8: L-Histidinol phosphate <=> L-Histidinol. L-Histidinol phosphate + H2O <=> L-Histidinol + Orthophosphate (R03013, EC 3.1.3.15). Catalysed by histidinol-phosphatase (PHP family): SSAL8618_04450.
Step 9: L-Histidinol <=> L-Histidinal. L-Histidinol + NAD+ <=> L-Histidinal + NADH + H+ (R03012, EC 1.1.1.23). Catalysed by histidinol dehydrogenase: SSAL8618_04480.
Step 10: L-Histidinal <=> L-Histidine. L-Histidinal + H2O + NAD+ <=> L-Histidine + NADH + H+ (R01163, EC 1.1.1.23). Catalysed by histidinol dehydrogenase: SSAL8618_04480.

Glycolysis (Embden-Meyerhof pathway), glucose => pyruvate (module M00001, complete in this genome)
Step 1: alpha-D-Glucose <=> alpha-D-Glucose 6-phosphate. ATP + alpha-D-Glucose <=> ADP + alpha-D-Glucose 6-phosphate (R01786, EC 2.7.1.2). Catalysed by glucokinase: SSAL8618_04185.
Step 2: alpha-D-Glucose 6-phosphate <=> D-Fructose 6-phosphate (R13199, EC 5.3.1.9). Catalysed by glucose-6-phosphate isomerase: pgi (SSAL8618_01325).
Step 3: D-Fructose 6-phosphate <=> D-Fructose 1,6-bisphosphate. ATP + D-Fructose 6-phosphate <=> ADP + D-Fructose 1,6-bisphosphate (R00756, EC 2.7.1.11). Catalysed by 6-phosphofructokinase 1: SSAL8618_04715.
Step 4: D-Fructose 1,6-bisphosphate <=> Glycerone phosphate + D-Glyceraldehyde 3-phosphate (R01068, EC 4.1.2.13). Catalysed by fructose-bisphosphate aldolase, class II: SSAL8618_09645.
Step 5: Glycerone phosphate <=> D-Glyceraldehyde 3-phosphate. D-Glyceraldehyde 3-phosphate <=> Glycerone phosphate (R01015, EC 5.3.1.1). Catalysed by triosephosphate isomerase (TIM): SSAL8618_02640.
Step 6: D-Glyceraldehyde 3-phosphate <=> 3-Phospho-D-glyceroyl phosphate. D-Glyceraldehyde 3-phosphate + Orthophosphate + NAD+ <=> 3-Phospho-D-glyceroyl phosphate + NADH + H+ (R01061, EC 1.2.1.12). Catalysed by glyceraldehyde 3-phosphate dehydrogenase (phosphorylating): SSAL8618_09100.
Step 7: 3-Phospho-D-glyceroyl phosphate <=> 3-Phospho-D-glycerate. ATP + 3-Phospho-D-glycerate <=> ADP + 3-Phospho-D-glyceroyl phosphate (R01512, EC 2.7.2.3). Catalysed by phosphoglycerate kinase: SSAL8618_09090.
Step 8: 3-Phospho-D-glycerate <=> 2-Phospho-D-glycerate. 2-Phospho-D-glycerate <=> 3-Phospho-D-glycerate (R01518, EC 5.4.2.11). Catalysed by 2,3-bisphosphoglycerate-dependent phosphoglycerate mutase: SSAL8618_04680; 2,3-bisphosphoglycerate-dependent phosphoglycerate mutase: SSAL8618_05235.
Step 9: 2-Phospho-D-glycerate <=> Phosphoenolpyruvate. 2-Phospho-D-glycerate <=> Phosphoenolpyruvate + H2O (R00658, EC 4.2.1.11). Catalysed by enolase 1/2/3: SSAL8618_03320.
Step 10: Phosphoenolpyruvate <=> Pyruvate. ATP + Pyruvate <=> ADP + Phosphoenolpyruvate (R00200, EC 2.7.1.40). Catalysed by pyruvate kinase: SSAL8618_04720.

Methionine biosynthesis, aspartate => homoserine => methionine (module M00017, complete in this genome)
Step 1: L-Aspartate <=> 4-Phospho-L-aspartate. ATP + L-Aspartate <=> ADP + 4-Phospho-L-aspartate (R00480, EC 2.7.2.4). Catalysed by aspartate kinase: SSAL8618_02095.
Step 2: 4-Phospho-L-aspartate <=> L-Aspartate 4-semialdehyde. L-Aspartate 4-semialdehyde + Orthophosphate + NADP+ <=> 4-Phospho-L-aspartate + NADPH + H+ (R02291, EC 1.2.1.11). Catalysed by aspartate-semialdehyde dehydrogenase: SSAL8618_06355.
Step 3: L-Aspartate 4-semialdehyde <=> L-Homoserine. L-Homoserine + NAD+ <=> L-Aspartate 4-semialdehyde + NADH + H+ (R01773, EC 1.1.1.3). Catalysed by homoserine dehydrogenase: SSAL8618_02545. Alternatively: L-Homoserine + NADP+ <=> L-Aspartate 4-semialdehyde + NADPH + H+ (R01775, EC 1.1.1.3). Catalysed by homoserine dehydrogenase: SSAL8618_02545.
Step 4: L-Homoserine <=> O-Succinyl-L-homoserine. Succinyl-CoA + L-Homoserine <=> CoA + O-Succinyl-L-homoserine (R01777, EC 2.3.1.46). Catalysed by homoserine O-succinyltransferase/O-acetyltransferase: SSAL8618_04600.
Step 5: O-Succinyl-L-homoserine <=> L-Cystathionine. O-Succinyl-L-homoserine + L-Cysteine <=> L-Cystathionine + Succinate (R03260, EC 2.5.1.48). Catalysed by cystathionine gamma-synthase: SSAL8618_01920.
Step 6: From the product of step 3: L-Homoserine <=> O-Phospho-L-homoserine. ATP + L-Homoserine <=> ADP + O-Phospho-L-homoserine (R01771, EC 2.7.1.39). Catalysed by homoserine kinase: SSAL8618_02550.
Step 7: O-Phospho-L-homoserine <=> L-Cystathionine. Reaction R13363. No gene is listed for this step.
Step 8: L-Cystathionine <=> L-Homocysteine. L-Cystathionine + H2O <=> L-Homocysteine + Ammonia + Pyruvate (R01286, EC 4.4.1.13). Catalysed by cysteine-S-conjugate beta-lyase: SSAL8618_01925.
Step 9: L-Homocysteine <=> L-Methionine. 5-Methyltetrahydropteroyltri-L-glutamate + L-Homocysteine <=> Tetrahydropteroyltri-L-glutamate + L-Methionine (R04405, EC 2.1.1.14). Catalysed by 5-methyltetrahydropteroyltriglutamate--homocysteine methyltransferase: SSAL8618_06125.

Deoxyribonucleotide biosynthesis, ADP/GDP/CDP/UDP => dATP/dGTP/dCTP/dUTP (module M00053, complete in this genome)
Step 1: ADP <=> dADP. dADP + Thioredoxin disulfide + H2O <=> Thioredoxin + ADP (R02017, EC 1.17.4.1). Catalysed by ribonucleoside-diphosphate reductase alpha chain: SSAL8618_04265; ribonucleoside-diphosphate reductase beta chain: SSAL8618_04260.
Step 2: dADP <=> dATP. ATP + dADP <=> ADP + dATP (R01137, EC 2.7.4.6). Catalysed by nucleoside-diphosphate kinase: SSAL8618_05765.
Step 3: New starting compound: GDP <=> dGDP. dGDP + Thioredoxin disulfide + H2O <=> GDP + Thioredoxin (R02019, EC 1.17.4.1). Catalysed by ribonucleoside-diphosphate reductase alpha chain: SSAL8618_04265; ribonucleoside-diphosphate reductase beta chain: SSAL8618_04260.
Step 4: dGDP <=> dGTP. ATP + dGDP <=> ADP + dGTP (R01857, EC 2.7.4.6). Catalysed by nucleoside-diphosphate kinase: SSAL8618_05765.
Step 5: New starting compound: CDP <=> dCDP. dCDP + Thioredoxin disulfide + H2O <=> Thioredoxin + CDP (R02024, EC 1.17.4.1). Catalysed by ribonucleoside-diphosphate reductase alpha chain: SSAL8618_04265; ribonucleoside-diphosphate reductase beta chain: SSAL8618_04260.
Step 6: dCDP <=> dCTP. ATP + dCDP <=> ADP + dCTP (R02326, EC 2.7.4.6). Catalysed by nucleoside-diphosphate kinase: SSAL8618_05765.
Step 7: New starting compound: UDP <=> dUDP. dUDP + Thioredoxin disulfide + H2O <=> Thioredoxin + UDP (R02018, EC 1.17.4.1). Catalysed by ribonucleoside-diphosphate reductase alpha chain: SSAL8618_04265; ribonucleoside-diphosphate reductase beta chain: SSAL8618_04260.
Step 8: dUDP <=> dUTP. ATP + dUDP <=> ADP + dUTP (R02331, EC 2.7.4.6). Catalysed by nucleoside-diphosphate kinase: SSAL8618_05765.

PreQ1 biosynthesis, GTP => 7-Aminomethyl-7-deazaguanine (module M00988, complete in this genome)
Step 1: GTP <=> Formamidopyrimidine nucleoside triphosphate. GTP + H2O <=> Formamidopyrimidine nucleoside triphosphate (R00428, EC 3.5.4.16). Catalysed by GTP cyclohydrolase IA: SSAL8618_07835.
Step 2: Formamidopyrimidine nucleoside triphosphate <=> 2,5-Diaminopyrimidine nucleoside triphosphate. Formamidopyrimidine nucleoside triphosphate + H2O <=> 2,5-Diaminopyrimidine nucleoside triphosphate + Formate (R05046, EC 3.5.4.16). Catalysed by GTP cyclohydrolase IA: SSAL8618_07835.
Step 3: 2,5-Diaminopyrimidine nucleoside triphosphate <=> 2,5-Diamino-6-(5'-triphosphoryl-3',4'-trihydroxy-2'-oxopentyl)-amino-4-oxopyrimidine (R05048, EC 3.5.4.16). Catalysed by GTP cyclohydrolase IA: SSAL8618_07835.
Step 4: 2,5-Diamino-6-(5'-triphosphoryl-3',4'-trihydroxy-2'-oxopentyl)-amino-4-oxopyrimidine <=> 7,8-Dihydroneopterin 3'-triphosphate. 7,8-Dihydroneopterin 3'-triphosphate + H2O <=> 2,5-Diamino-6-(5'-triphosphoryl-3',4'-trihydroxy-2'-oxopentyl)-amino-4-oxopyrimidine (R04639, EC 3.5.4.16). Catalysed by GTP cyclohydrolase IA: SSAL8618_07835.
Step 5: 7,8-Dihydroneopterin 3'-triphosphate <=> 6-Carboxy-5,6,7,8-tetrahydropterin. 7,8-Dihydroneopterin 3'-triphosphate + H2O <=> 6-Carboxy-5,6,7,8-tetrahydropterin + Acetaldehyde + Triphosphate (R09959, EC 4.1.2.50). Catalysed by 6-pyruvoyltetrahydropterin/6-carboxytetrahydropterin synthase: SSAL8618_05990.
Step 6: 6-Carboxy-5,6,7,8-tetrahydropterin <=> 7-Carboxy-7-carbaguanine. 6-Carboxy-5,6,7,8-tetrahydropterin <=> 7-Carboxy-7-carbaguanine + Ammonia (R10002, EC 4.3.99.3). Catalysed by 7-carboxy-7-deazaguanine synthase: SSAL8618_05985.
Step 7: 7-Carboxy-7-carbaguanine <=> 7-Cyano-7-carbaguanine. 2 ATP + Ammonia + 7-Carboxy-7-carbaguanine <=> 2 AMP + 2 Diphosphate + 7-Cyano-7-carbaguanine (R09978, EC 6.3.4.20). Catalysed by 7-cyano-7-deazaguanine synthase: SSAL8618_05995.
Step 8: 7-Cyano-7-carbaguanine <=> 7-Aminomethyl-7-carbaguanine. 7-Aminomethyl-7-carbaguanine + 2 NADP+ <=> 7-Cyano-7-carbaguanine + 2 NADPH + 2 H+ (R07605, EC 1.7.1.13). Catalysed by 7-cyano-7-deazaguanine reductase: SSAL8618_05980.

Citrate cycle, first carbon oxidation, oxaloacetate => 2-oxoglutarate (module M00010, complete in this genome)
Step 1: Oxaloacetate + Acetyl-CoA <=> Citrate. Citrate + CoA <=> Acetyl-CoA + H2O + Oxaloacetate (R00351, EC 2.3.3.1). Catalysed by citrate synthase: SSAL8618_04280.
Step 2: Citrate <=> Isocitrate. Citrate <=> cis-Aconitate + H2O (R01325, EC 4.2.1.3). Catalysed by aconitate hydratase: SSAL8618_04275. Then: Isocitrate <=> cis-Aconitate + H2O (R01900, EC 4.2.1.3). Catalysed by aconitate hydratase: SSAL8618_04275. Alternatively: Citrate <=> Isocitrate (R01324, EC 4.2.1.3). Catalysed by aconitate hydratase: SSAL8618_04275.
Step 3: Isocitrate <=> 2-Oxoglutarate. Isocitrate + NADP+ <=> Oxalosuccinate + NADPH + H+ (R01899, EC 1.1.1.42). Catalysed by isocitrate dehydrogenase: SSAL8618_04285. Then: Oxalosuccinate <=> 2-Oxoglutarate + CO2 (R00268, EC 1.1.1.42). Catalysed by isocitrate dehydrogenase: SSAL8618_04285. Alternatively: Isocitrate + NADP+ <=> 2-Oxoglutarate + CO2 + NADPH + H+ (R00267, EC 1.1.1.42). Catalysed by isocitrate dehydrogenase: SSAL8618_04285.

UDP-MurNAc biosynthesis, Fru-6P => UDP-MurNAc (module M00995, complete in this genome)
Step 1: D-Fructose 6-phosphate <=> D-Glucosamine 6-phosphate. L-Glutamine + D-Fructose 6-phosphate <=> L-Glutamate + D-Glucosamine 6-phosphate (R00768, EC 2.6.1.16). Catalysed by glutamine---fructose-6-phosphate transaminase (isomerizing): SSAL8618_05910.
Step 2: D-Glucosamine 6-phosphate <=> alpha-D-Glucosamine 1-phosphate. alpha-D-Glucosamine 1-phosphate <=> D-Glucosamine 6-phosphate (R02060, EC 5.4.2.10). Catalysed by phosphoglucosamine mutase: glmM (SSAL8618_04370).
Step 3: alpha-D-Glucosamine 1-phosphate <=> N-Acetyl-alpha-D-glucosamine 1-phosphate. Acetyl-CoA + alpha-D-Glucosamine 1-phosphate <=> CoA + N-Acetyl-alpha-D-glucosamine 1-phosphate (R05332, EC 2.3.1.157). Catalysed by bifunctional UDP-N-acetylglucosamine pyrophosphorylase / glucosamine-1-phosphate N-acetyltransferase: glmU (SSAL8618_02965).
Step 4: N-Acetyl-alpha-D-glucosamine 1-phosphate <=> UDP-N-acetyl-alpha-D-glucosamine. UTP + N-Acetyl-alpha-D-glucosamine 1-phosphate <=> Diphosphate + UDP-N-acetyl-alpha-D-glucosamine (R00416, EC 2.7.7.23). Catalysed by bifunctional UDP-N-acetylglucosamine pyrophosphorylase / glucosamine-1-phosphate N-acetyltransferase: glmU.
Step 5: UDP-N-acetyl-alpha-D-glucosamine <=> UDP-N-acetyl-3-(1-carboxyvinyl)-D-glucosamine. Phosphoenolpyruvate + UDP-N-acetyl-alpha-D-glucosamine <=> UDP-N-acetyl-3-(1-carboxyvinyl)-D-glucosamine + Orthophosphate (R00660, EC 2.5.1.7). Catalysed by UDP-N-acetylglucosamine 1-carboxyvinyltransferase: SSAL8618_04890, SSAL8618_07960.
Step 6: UDP-N-acetyl-3-(1-carboxyvinyl)-D-glucosamine <=> UDP-N-acetylmuramate. UDP-N-acetylmuramate + NAD+ <=> UDP-N-acetyl-3-(1-carboxyvinyl)-D-glucosamine + NADH + H+ (R03191, EC 1.3.1.98). Catalysed by UDP-N-acetylmuramate dehydrogenase: murB (SSAL8618_07810). Alternatively: UDP-N-acetylmuramate + NADP+ <=> UDP-N-acetyl-3-(1-carboxyvinyl)-D-glucosamine + NADPH + H+ (R03192, EC 1.3.1.98). Catalysed by UDP-N-acetylmuramate dehydrogenase: murB.

Tryptophan biosynthesis, chorismate => tryptophan (module M00023, complete in this genome)
Step 1: Chorismate <=> Anthranilate. Chorismate + Ammonia <=> Anthranilate + Pyruvate + H2O (R00985, EC 4.1.3.27). Catalysed by anthranilate synthase component I: SSAL8618_08120; anthranilate synthase component II: SSAL8618_08115. Alternatively: Chorismate + L-Glutamine <=> Anthranilate + Pyruvate + L-Glutamate (R00986, EC 4.1.3.27). Catalysed by anthranilate synthase component I: SSAL8618_08120; anthranilate synthase component II: SSAL8618_08115.
Step 2: Anthranilate <=> N-(5-Phospho-D-ribosyl)anthranilate. N-(5-Phospho-D-ribosyl)anthranilate + Diphosphate <=> Anthranilate + 5-Phospho-alpha-D-ribose 1-diphosphate (R01073, EC 2.4.2.18). Catalysed by anthranilate phosphoribosyltransferase: SSAL8618_08110.
Step 3: N-(5-Phospho-D-ribosyl)anthranilate <=> 1-(2-Carboxyphenylamino)-1-deoxy-D-ribulose 5-phosphate (R03509, EC 5.3.1.24). Catalysed by phosphoribosylanthranilate isomerase: SSAL8618_08100.
Step 4: 1-(2-Carboxyphenylamino)-1-deoxy-D-ribulose 5-phosphate <=> Indoleglycerol phosphate. 1-(2-Carboxyphenylamino)-1-deoxy-D-ribulose 5-phosphate <=> Indoleglycerol phosphate + CO2 + H2O (R03508, EC 4.1.1.48). Catalysed by indole-3-glycerol phosphate synthase: SSAL8618_08105.
Step 5: Indoleglycerol phosphate <=> L-Tryptophan. L-Serine + Indoleglycerol phosphate <=> L-Tryptophan + D-Glyceraldehyde 3-phosphate + H2O (R02722, EC 4.2.1.20). Catalysed by tryptophan synthase alpha chain: SSAL8618_08090; tryptophan synthase beta chain: SSAL8618_08095.

Pyrimidine deoxyribonucleotide biosynthesis, UDP => dTTP (module M00938, complete in this genome)
Step 1: UDP <=> dUDP. Reaction R02018 (SSAL8618_04265, SSAL8618_04260), as in step 7 of module M00053.
Step 2: dUDP <=> dUTP. Reaction R02331 (SSAL8618_05765), as in step 8 of module M00053.
Step 3: dUTP <=> dUMP. dUTP + H2O <=> dUMP + Diphosphate (R02100, EC 3.6.1.23). Catalysed by dUTP diphosphatase: SSAL8618_09345.
Step 4: dUMP <=> dTMP. dUMP + 5,10-Methylenetetrahydrofolate <=> Dihydrofolate + dTMP (R02101, EC 2.1.1.45). Catalysed by thymidylate synthase: SSAL8618_03045.
Step 5: dTMP <=> dTDP. ATP + dTMP <=> ADP + dTDP (R02094, EC 2.7.4.9). Catalysed by dTMP kinase: SSAL8618_02655.
Step 6: dTDP <=> dTTP. ATP + dTDP <=> ADP + dTTP (R02093, EC 2.7.4.6). Catalysed by nucleoside-diphosphate kinase: SSAL8618_05765.

Ornithine biosynthesis, glutamate => ornithine (module M00028, complete in this genome)
Step 1: L-Glutamate <=> N-Acetyl-L-glutamate. Acetyl-CoA + L-Glutamate <=> CoA + N-Acetyl-L-glutamate (R00259, EC 2.3.1.1). Catalysed by glutamate N-acetyltransferase / amino-acid N-acetyltransferase: SSAL8618_02525.
Step 2: N-Acetyl-L-glutamate <=> N-Acetyl-L-glutamate 5-phosphate. ATP + N-Acetyl-L-glutamate <=> ADP + N-Acetyl-L-glutamate 5-phosphate (R02649, EC 2.7.2.8). Catalysed by acetylglutamate kinase: SSAL8618_02530.
Step 3: N-Acetyl-L-glutamate 5-phosphate <=> N-Acetyl-L-glutamate 5-semialdehyde. N-Acetyl-L-glutamate 5-semialdehyde + Orthophosphate + NADP+ <=> N-Acetyl-L-glutamate 5-phosphate + NADPH + H+ (R03443, EC 1.2.1.38). Catalysed by N-acetyl-gamma-glutamyl-phosphate reductase: SSAL8618_02520.
Step 4: N-Acetyl-L-glutamate 5-semialdehyde <=> N-Acetylornithine. N-Acetylornithine + 2-Oxoglutarate <=> N-Acetyl-L-glutamate 5-semialdehyde + L-Glutamate (R02283, EC 2.6.1.11). Catalysed by acetylornithine/N-succinyldiaminopimelate aminotransferase: argD (SSAL8618_02535).
Step 5: N-Acetylornithine <=> L-Ornithine. N-Acetylornithine + L-Glutamate <=> L-Ornithine + N-Acetyl-L-glutamate (R02282, EC 2.3.1.35). Catalysed by glutamate N-acetyltransferase / amino-acid N-acetyltransferase: SSAL8618_02525.

Guanine ribonucleotide biosynthesis, IMP => GDP,GTP (module M00050, complete in this genome)
Step 1: IMP <=> Xanthosine 5'-phosphate. IMP + NAD+ + H2O <=> Xanthosine 5'-phosphate + NADH + H+ (R01130, EC 1.1.1.205). Catalysed by IMP dehydrogenase: SSAL8618_10150.
Step 2: Xanthosine 5'-phosphate <=> GMP. ATP + Xanthosine 5'-phosphate + Ammonia <=> AMP + Diphosphate + GMP (R01230, EC 6.3.5.2). Catalysed by GMP synthase (glutamine-hydrolysing): SSAL8618_05125, SSAL8618_05860. Alternatively: ATP + Xanthosine 5'-phosphate + L-Glutamine + H2O <=> AMP + Diphosphate + GMP + L-Glutamate (R01231, EC 6.3.5.2). Catalysed by GMP synthase (glutamine-hydrolysing): SSAL8618_05125, SSAL8618_05860.
Step 3: GMP <=> GDP. ATP + GMP <=> ADP + GDP (R00332, EC 2.7.4.8). Catalysed by guanylate kinase: SSAL8618_07405.
Step 4: GDP <=> GTP. ATP + GDP <=> ADP + GTP (R00330, EC 2.7.4.6). Catalysed by nucleoside-diphosphate kinase: SSAL8618_05765.

Pyrimidine ribonucleotide biosynthesis, UMP => UDP/UTP,CDP/CTP (module M00052, complete in this genome)
Step 1: UMP <=> UDP. ATP + UMP <=> ADP + UDP (R00158, EC 2.7.4.22). Catalysed by uridylate kinase: pyrH (SSAL8618_02350).
Step 2: UDP <=> UTP. ATP + UDP <=> ADP + UTP (R00156, EC 2.7.4.6). Catalysed by nucleoside-diphosphate kinase: SSAL8618_05765.
Step 3: UTP <=> CTP. ATP + UTP + Ammonia <=> ADP + Orthophosphate + CTP (R00571, EC 6.3.4.2). Catalysed by CTP synthase: SSAL8618_01100. Alternatively: ATP + UTP + L-Glutamine + H2O <=> ADP + Orthophosphate + CTP + L-Glutamate (R00573, EC 6.3.4.2). Catalysed by CTP synthase: SSAL8618_01100.
Step 4: CTP <=> CDP. ATP + CDP <=> ADP + CTP (R00570, EC 2.7.4.6). Catalysed by nucleoside-diphosphate kinase: SSAL8618_05765.

Adenine ribonucleotide biosynthesis, IMP => ADP,ATP (module M00049, complete in this genome)
Step 1: IMP <=> N6-(1,2-Dicarboxyethyl)-AMP. GTP + IMP + L-Aspartate <=> GDP + Orthophosphate + N6-(1,2-Dicarboxyethyl)-AMP (R01135, EC 6.3.4.4). Catalysed by adenylosuccinate synthase: SSAL8618_09820.
